odd iso-branched-chain fatty acid biosynthesis in an organism or community that the file does not name
Subsystem of bin.2 (chinnyy/Gapseq_sponge_MAGs), a genome-scale metabolic model of an organism or community that the file does not name. It holds 37 reactions and 4 genes.
The model file names no subsystems; reactions are grouped by the subsystem or pathway that their identifiers have in BiGG, VMH, KEGG or MetaCyc, so a group may be only a fragment of its pathway.

- NAD + CoA + 3-Methyl-2-oxobutanoate => CO2 + NADH + Isobutyryl-CoA in the cytosol. 3-methyl-2-oxobutanoate:NAD+ oxidoreductase (CoA-mehtylpropanoylating) (EC 1.2.1.25), encoded by contig_16_481352_482224. KEGG R01210; MetaNetX MNXR102173.
- NAD + CoA + 4MOP => CO2 + NADH + Isovaleryl-CoA in the cytosol. 4-methyl-2-oxopentanoate:NAD+ oxidoreductase (CoA-mehtylpropanoylating) (EC 1.2.1.25), encoded by contig_16_481352_482224. KEGG R01651; MetaNetX MNXR102172.
- NAD + CoA + 3MOP => CO2 + NADH + 2-Methylbutyryl-CoA in the cytosol. (S)-3-methyl-2-oxopentanoate:NAD+ 2-oxidoreductase (CoA-methylbutanoylating) (EC 1.2.1.25), encoded by contig_16_481352_482224. MetaNetX MNXR102174.
- H+ + NADH + But-2-enoyl-[acyl-carrier protein] => NAD + Butyryl-ACP in the cytosol. Butyryl-[acyl-carrier protein]:malonyl-CoA C-acyltransferase(decarboxylating, oxoacyl- and enoyl-reducing) (EC 1.3.1.9), encoded by contig_16_231438_232364. KEGG R04429; MetaNetX MNXR108883.
- H+ + Butyryl-ACP + Malonyl-acyl-carrierprotein- => CO2 + 3-Oxohexanoyl-[acp] + ACP in the cytosol. butyryl-[acyl-carrier protein]:malonyl-[acyl-carrier-protein] C-acyltransferase (decarboxylating) (EC 2.3.1.179, 2.3.1.41), encoded by contig_16_1865657_1864572. KEGG R04952; MetaNetX MNXR109245.
- NADP + D-3-Hydroxyhexanoyl-[acp] <=> H+ + NADPH + 3-Oxohexanoyl-[acp] in the cytosol. (3R)-3-Hydroxyhexanoyl-[acyl-carrier-protein]:NADP+ oxidoreductase (EC 1.1.1.100), encoded by contig_16_1866561_1865902. KEGG R04953; MetaNetX MNXR94952.
- Acetyl-CoA + ACP <=> CoA + Acetyl-ACP in the cytosol. 3-oxoacyl-[acyl-carrier-protein] synthase III, beta-ketoacyl-ACP synthase III / 3-ketoacyl-acyl carrier protein synthase III (KAS III) (EC 2.3.1.179), encoded by contig_16_1865657_1864572.
- H+ + Malonyl-acyl-carrierprotein- + Acetyl-ACP => CO2 + Acetoacetyl-ACP + ACP in the cytosol. Acyl-[acyl-carrier-protein]:malonyl-[acyl-carrier-protein] C-acyltransferase (decarboxylating) (EC 2.3.1.179, 2.3.1.41), encoded by contig_16_1865657_1864572. KEGG R04355; MetaNetX MNXR100912.
- NADP + (R)-3-Hydroxybutanoyl-[acyl-carrier protein] <=> H+ + NADPH + Acetoacetyl-ACP in the cytosol. (3R)-3-Hydroxybutanoyl-[acyl-carrier protein]:NADP+ oxidoreductase (EC 1.1.1.100), encoded by contig_16_1866561_1865902. KEGG R04533; MetaNetX MNXR94951.
- H+ + NADH + (2E)-Tetradecenoyl-[acp] => NAD + Myristoyl-ACP in the cytosol. Tetradecanoyl-[acyl-carrier protein]:malonyl-CoA C-acyltransferase(decarboxylating, oxoacyl- and enoyl-reducing) (EC 1.3.1.9), encoded by contig_16_231438_232364. KEGG R04966; MetaNetX MNXR109255.
- H+ + Myristoyl-ACP + Malonyl-acyl-carrierprotein- => CO2 + 3-oxohexadecanoyl-acp + ACP in the cytosol. Tetradecanoyl-[acyl-carrier protein]:malonyl-[acyl-carrier-protein] C-acyltransferase (decarboxylating) (EC 2.3.1.179, 2.3.1.41), encoded by contig_16_1865657_1864572. KEGG R04968; MetaNetX MNXR109257.
- NADP + R-3-hydroxypalmitoyl-acyl-carrierprotein- <=> H+ + NADPH + 3-oxohexadecanoyl-acp in the cytosol. (3R)-3-Hydroxypalmitoyl-[acyl-carrier-protein]:NADP+ oxidoreductase (EC 1.1.1.100), encoded by contig_16_1866561_1865902. KEGG R04543; MetaNetX MNXR94946.
- H+ + NADH + (2E)-Dodecenoyl-[acp] => NAD + Dodecanoyl-ACP in the cytosol. Dodecanoyl-[acyl-carrier protein]:malonyl-CoA C-acyltransferase(decarboxylating, oxoacyl- and enoyl-reducing) (EC 1.3.1.9), encoded by contig_16_231438_232364. KEGG R04724; MetaNetX MNXR109080.
- H+ + Dodecanoyl-ACP + Malonyl-acyl-carrierprotein- => CO2 + 3-oxotetradecanoyl-acp + ACP in the cytosol. dodecanoyl-[acyl-carrier-protein]:malonyl-[acyl-carrier-protein] C-acyltransferase (decarboxylating) (EC 2.3.1.179, 2.3.1.41), encoded by contig_16_1865657_1864572. KEGG R04726; MetaNetX MNXR109082.
- NADP + HMA <=> H+ + NADPH + 3-oxotetradecanoyl-acp in the cytosol. (3R)-3-Hydroxytetradecanoyl-[acyl-carrier-protein]:NADP+ oxidoreductase (EC 1.1.1.100), encoded by contig_16_1866561_1865902. KEGG R04566; MetaNetX MNXR94944.
- H+ + NADH + (2E)-Octenoyl-[acp] => NAD + Octanoyl-ACP in the cytosol. Octanoyl-[acyl-carrier protein]:malonyl-CoA C-acyltransferase(decarboxylating, oxoacyl- and enoyl-reducing) (EC 1.3.1.9), encoded by contig_16_231438_232364. KEGG R04958; MetaNetX MNXR109249.
- H+ + Octanoyl-ACP + Malonyl-acyl-carrierprotein- => CO2 + 3-oxodecanoyl-acp + ACP in the cytosol. Octanoyl-[acyl-carrier protein]:malonyl-[acyl-carrier-protein] C-acyltransferase (decarboxylating) (EC 2.3.1.179, 2.3.1.41), encoded by contig_16_1865657_1864572. KEGG R04960; MetaNetX MNXR109251.
- H+ + NADPH + 3-oxodecanoyl-acp => NADP + (R)-3-Hydroxydecanoyl-[acyl-carrier protein] in the cytosol. (3R)-3-Hydroxydecanoyl-[acyl-carrier-protein]:NADP+ oxidoreductase (EC 1.1.1.100), encoded by contig_16_1866561_1865902. KEGG R04534; MetaNetX MNXR94941.
- H+ + NADH + (2E)-Hexenoyl-[acp] => NAD + Hexanoyl-ACP in the cytosol. Hexanoyl-[acyl-carrier protein]:malonyl-CoA C-acyltransferase(decarboxylating, oxoacyl- and enoyl-reducing) (EC 1.3.1.9), encoded by contig_16_231438_232364. KEGG R04955; MetaNetX MNXR109246.
- H+ + Hexanoyl-ACP + Malonyl-acyl-carrierprotein- => CO2 + 3-oxooctanoyl-acp + ACP in the cytosol. hexanoyl-[acyl-carrier protein]:malonyl-[acyl-carrier-protein] C-acyltransferase (decarboxylating) (EC 2.3.1.179, 2.3.1.41), encoded by contig_16_1865657_1864572. KEGG R04957; MetaNetX MNXR109248.
- NADP + (R)-3-Hydroxyoctanoyl-[acyl-carrier protein] <=> H+ + NADPH + 3-oxooctanoyl-acp in the cytosol. (3R)-3-Hydroxyoctanoyl-[acyl-carrier-protein]:NADP+ oxidoreductase (EC 1.1.1.100), encoded by contig_16_1866561_1865902. KEGG R04536; MetaNetX MNXR94953.
- H+ + NADH + (2E)-Decenoyl-[acp] => NAD + Decanoyl-ACP in the cytosol. Decanoyl-[acyl-carrier protein]:malonyl-CoA C-acyltransferase(decarboxylating, oxoacyl- and enoyl-reducing) (EC 1.3.1.9), encoded by contig_16_231438_232364. KEGG R04961; MetaNetX MNXR109252.
- H+ + Decanoyl-ACP + Malonyl-acyl-carrierprotein- => CO2 + 3-oxododecanoyl-acp + ACP in the cytosol. Decanoyl-[acyl-carrier protein]:malonyl-[acyl-carrier-protein] C-acyltransferase (decarboxylating) (EC 2.3.1.179, 2.3.1.41), encoded by contig_16_1865657_1864572. KEGG R04963; MetaNetX MNXR109254.
- NADP + D-3-Hydroxydodecanoyl-[acp] <=> H+ + NADPH + 3-oxododecanoyl-acp in the cytosol. (3R)-3-Hydroxydodecanoyl-[acyl-carrier-protein]:NADP+ oxidoreductase (EC 1.1.1.100), encoded by contig_16_1866561_1865902. KEGG R04964; MetaNetX MNXR94942.
- H+ + NADH + (2E)-Hexadecenoyl-[acp] => NAD + hexadecanoyl-acp in the cytosol. Hexadecanoyl-[acyl-carrier protein]:malonyl-CoA C-acyltransferase(decarboxylating, oxoacyl- and enoyl-reducing) (EC 1.3.1.9), encoded by contig_16_231438_232364. KEGG R04969; MetaNetX MNXR109258.
- H+ + NADH + trans-2,3-Dehydroacyl-[acyl-carrier protein] => NAD + Acyl-[acyl-carrier protein] in the cytosol. acyl-[acyl-carrier-protein]:NAD+ oxidoreductase (EC 1.3.1.9), encoded by contig_16_231438_232364. KEGG R01403; MetaNetX MNXR106970.
- H+ + NADH + (2E)-Octadecenoyl-[acp] => NAD + Stearoyl-[acyl-carrier protein] in the cytosol. rxn07579 (EC 1.3.1.9), encoded by contig_16_231438_232364. KEGG R07765; MetaNetX MNXR111353.
- H+ + NADPH + 3-oxo-cis-dodec-5-enoyl-[acyl-carrier protein] <=> NADP + (R)-3-hydroxy-cis-dodec-5-enoyl-[acyl-carrier protein] in the cytosol. 3-oxoacyl-[acyl-carrier-protein] reductase (n-C12:1) (EC 1.1.1.100), encoded by contig_16_1866561_1865902.
- H+ + NADPH + 3-oxo-cis-myristol-7-eoyl-[acyl-carrier protein] <=> NADP + (R)-3-hydroxy-cis-myristol-7-eoyl-[acyl-carrier protein] in the cytosol. 3-oxoacyl-[acyl-carrier-protein] reductase (n-C14:1) (EC 1.1.1.100), encoded by contig_16_1866561_1865902.
- H+ + NADPH + 3-oxo-cis-palm-9-eoyl-[acyl-carrier protein] <=> NADP + (R)-3-hydroxy-cis-palm-9-eoyl-[acyl-carrier protein] in the cytosol. 3-oxoacyl-[acyl-carrier-protein] reductase (n-C16:1) (EC 1.1.1.100), encoded by contig_16_1866561_1865902.
- H+ + NADPH + 3-Oxooctadecanoyl-[acyl-carrier protein] <=> NADP + R-3-Hydroxyoctadecanoyl-acyl-carrierprotein- in the cytosol. 3-oxoacyl-[acyl-carrier-protein] reductase (n-C18:0) (EC 1.1.1.100), encoded by contig_16_1866561_1865902.
- H+ + NADPH + 3-oxo-cis-vacc-11-enoyl-[acyl-carrier protein] <=> NADP + (R)-3-hydroxy-cis-vacc-11-enoyl-[acyl-carrier protein] in the cytosol. 3-oxoacyl-[acyl-carrier-protein] reductase (n-C18:1) (EC 1.1.1.100), encoded by contig_16_1866561_1865902.
- H+ + NADH + trans-3-cis-5-dodecenoyl-[acyl-carrier protein] <=> NAD + cis-dodec-5-enoyl-[acyl-carrier protein] in the cytosol. enoyl-[acyl-carrier-protein] reductase (NADH) (n-C12:1) (EC 1.3.1.9), encoded by contig_16_231438_232364.
- H+ + NADH + trans-3-cis-7-myristoleoyl-[acyl-carrier protein] <=> NAD + Tetradecenoyl-ACP in the cytosol. enoyl-[acyl-carrier-protein] reductase (NADH) (n-C14:1) (EC 1.3.1.9), encoded by contig_16_231438_232364.
- H+ + NADH + (2E)-Hexadecenoyl-[acp] => NAD + Palmitoyl-ACP in the cytosol. trans hexadecenoyl-[acp] reductase (EC 1.3.1.9), encoded by contig_16_231438_232364.
- H+ + NADH + trans-3-cis-9-palmitoleoyl-[acyl-carrier protein] <=> NAD + Hexadecenoyl-ACP in the cytosol. enoyl-[acyl-carrier-protein] reductase (NADH) (n-C16:1) (EC 1.3.1.9), encoded by contig_16_231438_232364.
- H+ + NADH + trans-3-cis-11-vacceoyl-[acyl-carrier protein] <=> NAD + Octadecenoyl-ACP in the cytosol. enoyl-[acyl-carrier-protein] reductase (NADH) (n-C18:1) (EC 1.3.1.9), encoded by contig_16_231438_232364.

Genes: contig_16_481352_482224, contig_16_231438_232364, contig_16_1866561_1865902, contig_16_1865657_1864572